Glyoxylate and dicarboxylate metabolism in Saccharomyces cerevisiae S288C
Subsystem of Model Exported from COBRA Toolbox (hongzhonglu/yeast_GEM_multi_omics_analysis), a genome-scale metabolic model of Saccharomyces cerevisiae S288C. It holds 7 reactions and 3 genes.

1. catalase (r_0255)
   2 hydrogen peroxide → 2 H2O + oxygen  (cytoplasm)
   Genes: CTT1
   Note: KEGG ID curated (PR #220)

2. oxalate:CoA ligase (AMP-forming) (r_4164)
   ATP + CoA + Oxalate ⇌ AMP + diphosphate + Oxalyl-CoA  (cytoplasm)
   Genes: PCS60
   Note: added after new annotation (PR #142)

3. 2-phosphoglycolate phosphohydrolase (r_4350)
   H2O + 2-phosphoglycolate → phosphate + glycolate  (cytoplasm)

4. Glycolate:NAD+ oxidoreductase (r_4315)
   NAD + glycolate ⇌ glyoxylate + H+ + NADH  (cytoplasm)
   Genes: GOR1
   Note: added after new annotation (PR #142)

5. 3-oxalomalate glyoxylate-lyase (oxaloacetate-forming) (r_4410)
   3-oxalomalate(3-) ⇌ glyoxylate + oxaloacetate  (cytoplasm)

6. seed:rxn00681 (r_4571)
   CoA + H+ + 2-hydroxyglutarate ⇌ glyoxylate + H2O + propionyl-CoA  (cytoplasm)
   Note: metabolites observed in metabolomics data (PR #156) | model.S(400,3932) curated (PR #222) | model.S(601,3932) curated (PR #222) | model.S(610,3932) curated (PR #222)

7. malate/beta-methylmalate synthase (r_4582)
   glyoxylate + H2O + propionyl-CoA → CoA + H+ + (2R,3S)-3-methylmalate  (cytoplasm)
   Note: metabolites observed in metabolomics data (PR #156)

Genes: CTT1, PCS60, GOR1